RBA model of TFA model of The Consensus Genome-Scale Metabolic Model of Yeast (SchubertP/DeleteriousGenes): Reactions with no subsystem (part 32 of 103)
Organism: Saccharomyces cerevisiae S288C
8844 reactions and 1384 genes.

- macromolecule YCR105W (P25377) [cytoplasm] + 41.22 fwd efficiency ALCD22yi_iso1_enzyme [cytoplasm] → 0.361 compartment density for c [cytoplasm] + 0.361 compartment density for cell [cell]. ALCD22yi_iso1_enzyme concentration (µmol), encoded by ADH7 [YCR105W].
- 0.029 Ala-tRNA(Ala) + 0.726 GTP + 1.089 H2O + 0.002 Cys-tRNA(Cys) + 0.021 Asp-tRNA(Asp) + 0.025 Glu-tRNA(Glu) + 0.017 Phe-tRNA(Phe) + 0.025 Gly-tRNA(Gly) + 0.006 His-tRNA(His) + 0.029 Ile-tRNA(Ile) + 0.026 Lys-tRNA(Lys) + 0.026 Leu-tRNA(Leu) + 0.008 Met-tRNA(Met) + 0.021 Asn-tRNA(Asn) + 0.009 Pro-tRNA(Pro) + 0.011 Gln-tRNA(Gln) + 0.018 Arg-tRNA(Arg) + 0.034 Ser-tRNA(Ser) + 0.014 Thr-tRNA(Thr) + 0.02 Val-tRNA(Val) + 0.008 Trp-tRNA(Trp) + 0.014 Tyr-tRNA(Tyr) + 0.363 ATP → 0.029 tRNA(Ala) + 0.726 GDP + 1.089 phosphate + 1.452 H+ + 0.002 tRNA(Cys) + 0.021 tRNA(Asp) + 0.025 tRNA(Glu) + 0.017 tRNA(Phe) + 0.025 tRNA(Gly) + 0.006 tRNA(His) + 0.029 tRNA(Ile) + 0.026 tRNA(Lys) + 0.026 tRNA(Leu) + 0.008 tRNA(Met) + 0.021 tRNA(Asn) + 0.009 tRNA(Pro) + 0.011 tRNA(Gln) + 0.018 tRNA(Arg) + 0.034 tRNA(Ser) + 0.014 tRNA(Thr) + 0.02 tRNA(Val) + 0.008 tRNA(Trp) + 0.014 tRNA(Tyr) + 0.363 capacity pm_translation + 0.363 ADP + 0.01815 capacity pm_folding + macromolecule YCR107W (P25612) in the cytoplasm. production reaction for YCR107W (µmol), no gene assigned.
- macromolecule YCR107W (P25612) [cytoplasm] + 15.102 fwd efficiency 3MBZALDH_iso1_enzyme [cytoplasm] + 15.102 rev efficiency 3MBZALDH_iso1_enzyme [cytoplasm] → 0.363 compartment density for c [cytoplasm] + 0.363 compartment density for cell [cell]. 3MBZALDH_iso1_enzyme concentration (µmol), encoded by AAD3 [YCR107W].
- macromolecule YCR107W (P25612) [cytoplasm] + 14.328 fwd efficiency r_4176_iso1_enzyme [cytoplasm] + 14.328 rev efficiency r_4176_iso1_enzyme [cytoplasm] → 0.363 compartment density for c [cytoplasm] + 0.363 compartment density for cell [cell]. r_4176_iso1_enzyme concentration (µmol), encoded by AAD3 [YCR107W].
- macromolecule YCR107W (P25612) [cytoplasm] + 13.194 fwd efficiency 4MBZALDH_iso1_enzyme [cytoplasm] + 13.194 rev efficiency 4MBZALDH_iso1_enzyme [cytoplasm] → 0.363 compartment density for c [cytoplasm] + 0.363 compartment density for cell [cell]. 4MBZALDH_iso1_enzyme concentration (µmol), encoded by AAD3 [YCR107W].
- macromolecule YCR107W (P25612) [cytoplasm] + 16.2 fwd efficiency r_4175_iso1_enzyme [cytoplasm] + 16.2 rev efficiency r_4175_iso1_enzyme [cytoplasm] → 0.363 compartment density for c [cytoplasm] + 0.363 compartment density for cell [cell]. r_4175_iso1_enzyme concentration (µmol), encoded by AAD3 [YCR107W].
- macromolecule YCR107W (P25612) [cytoplasm] + 15.102 fwd efficiency BZALDH_iso1_enzyme [cytoplasm] + 15.102 rev efficiency BZALDH_iso1_enzyme [cytoplasm] → 0.363 compartment density for c [cytoplasm] + 0.363 compartment density for cell [cell]. BZALDH_iso1_enzyme concentration (µmol), encoded by AAD3 [YCR107W].
- macromolecule YCR107W (P25612) [cytoplasm] + 13.194 fwd efficiency r_4178_iso1_enzyme [cytoplasm] + 13.194 rev efficiency r_4178_iso1_enzyme [cytoplasm] → 0.363 compartment density for c [cytoplasm] + 0.363 compartment density for cell [cell]. r_4178_iso1_enzyme concentration (µmol), encoded by AAD3 [YCR107W].
- 0.02 Ala-tRNA(Ala) [cytoplasm] + 0.32 GTP [cytoplasm] + 0.64 H2O [cytoplasm] + 0.001 Cys-tRNA(Cys) [cytoplasm] + 0.002 Asp-tRNA(Asp) [cytoplasm] + 0.014 Glu-tRNA(Glu) [cytoplasm] + 0.007 Phe-tRNA(Phe) [cytoplasm] + 0.009 Gly-tRNA(Gly) [cytoplasm] + 0.002 His-tRNA(His) [cytoplasm] + 0.007 Ile-tRNA(Ile) [cytoplasm] + 0.01 Lys-tRNA(Lys) [cytoplasm] + 0.017 Leu-tRNA(Leu) [cytoplasm] + 0.002 Met-tRNA(Met) [cytoplasm] + 0.008 Asn-tRNA(Asn) [cytoplasm] + 0.006 Pro-tRNA(Pro) [cytoplasm] + 0.008 Gln-tRNA(Gln) [cytoplasm] + 0.005 Arg-tRNA(Arg) [cytoplasm] + 0.02 Ser-tRNA(Ser) [cytoplasm] + 0.005 Thr-tRNA(Thr) [cytoplasm] + 0.015 Val-tRNA(Val) [cytoplasm] + 0.002 Tyr-tRNA(Tyr) [cytoplasm] + 0.32 ATP [cytoplasm] + 0.16 ATP [mitochondrion] + 0.16 H2O [mitochondrion] → 0.02 tRNA(Ala) [cytoplasm] + 0.32 GDP [cytoplasm] + 0.64 phosphate [cytoplasm] + 0.8 H+ [cytoplasm] + 0.001 tRNA(Cys) [cytoplasm] + 0.002 tRNA(Asp) [cytoplasm] + 0.014 tRNA(Glu) [cytoplasm] + 0.007 tRNA(Phe) [cytoplasm] + 0.009 tRNA(Gly) [cytoplasm] + 0.002 tRNA(His) [cytoplasm] + 0.007 tRNA(Ile) [cytoplasm] + 0.01 tRNA(Lys) [cytoplasm] + 0.017 tRNA(Leu) [cytoplasm] + 0.002 tRNA(Met) [cytoplasm] + 0.008 tRNA(Asn) [cytoplasm] + 0.006 tRNA(Pro) [cytoplasm] + 0.008 tRNA(Gln) [cytoplasm] + 0.005 tRNA(Arg) [cytoplasm] + 0.02 tRNA(Ser) [cytoplasm] + 0.005 tRNA(Thr) [cytoplasm] + 0.015 tRNA(Val) [cytoplasm] + 0.002 tRNA(Tyr) [cytoplasm] + 0.16 capacity pm_translation [cytoplasm] + 0.32 ADP [cytoplasm] + 0.008 capacity pm_folding [cytoplasm] + 0.008 capacity pm_tom_translocation [cytoplasm] + 0.16 ADP [mitochondrion] + 0.16 phosphate [mitochondrion] + 0.16 H+ [mitochondrion] + 0.008 capacity pm_tim22_translocation [cytoplasm] + macromolecule YDL004W (Q12165) [mitochondrial membrane]. production reaction for YDL004W (µmol), no gene assigned.
- 0.013 Ala-tRNA(Ala) [cytoplasm] + 0.62 GTP [cytoplasm] + 0.93 H2O [cytoplasm] + 0.003 Cys-tRNA(Cys) [cytoplasm] + 0.012 Asp-tRNA(Asp) [cytoplasm] + 0.01 Glu-tRNA(Glu) [cytoplasm] + 0.034 Phe-tRNA(Phe) [cytoplasm] + 0.014 Gly-tRNA(Gly) [cytoplasm] + 0.009 His-tRNA(His) [cytoplasm] + 0.019 Ile-tRNA(Ile) [cytoplasm] + 0.025 Lys-tRNA(Lys) [cytoplasm] + 0.036 Leu-tRNA(Leu) [cytoplasm] + 0.004 Met-tRNA(Met) [cytoplasm] + 0.015 Asn-tRNA(Asn) [cytoplasm] + 0.012 Pro-tRNA(Pro) [cytoplasm] + 0.008 Gln-tRNA(Gln) [cytoplasm] + 0.012 Arg-tRNA(Arg) [cytoplasm] + 0.023 Ser-tRNA(Ser) [cytoplasm] + 0.014 Thr-tRNA(Thr) [cytoplasm] + 0.019 Val-tRNA(Val) [cytoplasm] + 0.009 Trp-tRNA(Trp) [cytoplasm] + 0.019 Tyr-tRNA(Tyr) [cytoplasm] + 0.31 ATP [cytoplasm] → 0.013 tRNA(Ala) [cytoplasm] + 0.62 GDP [cytoplasm] + 0.93 phosphate [cytoplasm] + 1.24 H+ [cytoplasm] + 0.003 tRNA(Cys) [cytoplasm] + 0.012 tRNA(Asp) [cytoplasm] + 0.01 tRNA(Glu) [cytoplasm] + 0.034 tRNA(Phe) [cytoplasm] + 0.014 tRNA(Gly) [cytoplasm] + 0.009 tRNA(His) [cytoplasm] + 0.019 tRNA(Ile) [cytoplasm] + 0.025 tRNA(Lys) [cytoplasm] + 0.036 tRNA(Leu) [cytoplasm] + 0.004 tRNA(Met) [cytoplasm] + 0.015 tRNA(Asn) [cytoplasm] + 0.012 tRNA(Pro) [cytoplasm] + 0.008 tRNA(Gln) [cytoplasm] + 0.012 tRNA(Arg) [cytoplasm] + 0.023 tRNA(Ser) [cytoplasm] + 0.014 tRNA(Thr) [cytoplasm] + 0.019 tRNA(Val) [cytoplasm] + 0.009 tRNA(Trp) [cytoplasm] + 0.019 tRNA(Tyr) [cytoplasm] + 0.31 capacity pm_translation [cytoplasm] + 0.31 ADP [cytoplasm] + 0.0155 capacity pm_folding [cytoplasm] + macromolecule YDL015C (Q99190) [endoplasmic reticulum]. production reaction for YDL015C (µmol), no gene assigned.
- macromolecule YDL015C (Q99190) [endoplasmic reticulum] + 6.894 fwd efficiency r_2175_enzyme [cytoplasm] → 0.31 compartment density for er [endoplasmic reticulum] + 0.31 compartment density for cell [cell]. r_2175_enzyme concentration (µmol), encoded by TSC13 [YDL015C].
- macromolecule YDL015C (Q99190) [endoplasmic reticulum] + 6.894 fwd efficiency r_2177_enzyme [cytoplasm] → 0.31 compartment density for er [endoplasmic reticulum] + 0.31 compartment density for cell [cell]. r_2177_enzyme concentration (µmol), encoded by TSC13 [YDL015C].
- macromolecule YDL015C (Q99190) [endoplasmic reticulum] + 2.23635 fwd efficiency r_2179_enzyme [cytoplasm] → 0.31 compartment density for er [endoplasmic reticulum] + 0.31 compartment density for cell [cell]. r_2179_enzyme concentration (µmol), encoded by TSC13 [YDL015C].
- macromolecule YDL015C (Q99190) [endoplasmic reticulum] + 2.23635 fwd efficiency r_2180_enzyme [cytoplasm] → 0.31 compartment density for er [endoplasmic reticulum] + 0.31 compartment density for cell [cell]. r_2180_enzyme concentration (µmol), encoded by TSC13 [YDL015C].
- macromolecule YDL015C (Q99190) [endoplasmic reticulum] + 6.894 fwd efficiency r_2176_enzyme [cytoplasm] → 0.31 compartment density for er [endoplasmic reticulum] + 0.31 compartment density for cell [cell]. r_2176_enzyme concentration (µmol), encoded by TSC13 [YDL015C].
- macromolecule YDL015C (Q99190) [endoplasmic reticulum] + 2.23635 fwd efficiency r_2181_enzyme [cytoplasm] → 0.31 compartment density for er [endoplasmic reticulum] + 0.31 compartment density for cell [cell]. r_2181_enzyme concentration (µmol), encoded by TSC13 [YDL015C].
- macromolecule YDL015C (Q99190) [endoplasmic reticulum] + 2.23635 fwd efficiency r_2178_enzyme [cytoplasm] → 0.31 compartment density for er [endoplasmic reticulum] + 0.31 compartment density for cell [cell]. r_2178_enzyme concentration (µmol), encoded by TSC13 [YDL015C].
- 0.032 Ala-tRNA(Ala) + 0.782 GTP + 1.173 H2O + 0.01 Cys-tRNA(Cys) + 0.017 Asp-tRNA(Asp) + 0.033 Glu-tRNA(Glu) + 0.015 Phe-tRNA(Phe) + 0.034 Gly-tRNA(Gly) + 0.012 His-tRNA(His) + 0.027 Ile-tRNA(Ile) + 0.022 Lys-tRNA(Lys) + 0.032 Leu-tRNA(Leu) + 0.006 Met-tRNA(Met) + 0.019 Asn-tRNA(Asn) + 0.014 Pro-tRNA(Pro) + 0.013 Gln-tRNA(Gln) + 0.013 Arg-tRNA(Arg) + 0.024 Ser-tRNA(Ser) + 0.017 Thr-tRNA(Thr) + 0.035 Val-tRNA(Val) + 0.006 Trp-tRNA(Trp) + 0.01 Tyr-tRNA(Tyr) + 0.391 ATP → 0.032 tRNA(Ala) + 0.782 GDP + 1.173 phosphate + 1.564 H+ + 0.01 tRNA(Cys) + 0.017 tRNA(Asp) + 0.033 tRNA(Glu) + 0.015 tRNA(Phe) + 0.034 tRNA(Gly) + 0.012 tRNA(His) + 0.027 tRNA(Ile) + 0.022 tRNA(Lys) + 0.032 tRNA(Leu) + 0.006 tRNA(Met) + 0.019 tRNA(Asn) + 0.014 tRNA(Pro) + 0.013 tRNA(Gln) + 0.013 tRNA(Arg) + 0.024 tRNA(Ser) + 0.017 tRNA(Thr) + 0.035 tRNA(Val) + 0.006 tRNA(Trp) + 0.01 tRNA(Tyr) + 0.391 capacity pm_translation + 0.391 ADP + 0.01955 capacity pm_folding + macromolecule YDL022W (Q00055) in the cytoplasm. production reaction for YDL022W (µmol), no gene assigned.
- 2 macromolecule YDL022W (Q00055) [cytoplasm] + 163.692 fwd efficiency G3PD1ir_iso1_enzyme [cytoplasm] → 0.782 compartment density for c [cytoplasm] + 0.782 compartment density for cell [cell]. G3PD1ir_iso1_enzyme concentration (µmol), encoded by GPD1 [YDL022W].
- 0.031 Ala-tRNA(Ala) + 0.936 GTP + 1.404 H2O + 0.01 Cys-tRNA(Cys) + 0.026 Asp-tRNA(Asp) + 0.028 Glu-tRNA(Glu) + 0.027 Phe-tRNA(Phe) + 0.027 Gly-tRNA(Gly) + 0.008 His-tRNA(His) + 0.027 Ile-tRNA(Ile) + 0.023 Lys-tRNA(Lys) + 0.042 Leu-tRNA(Leu) + 0.006 Met-tRNA(Met) + 0.035 Asn-tRNA(Asn) + 0.017 Pro-tRNA(Pro) + 0.012 Gln-tRNA(Gln) + 0.02 Arg-tRNA(Arg) + 0.046 Ser-tRNA(Ser) + 0.028 Thr-tRNA(Thr) + 0.019 Val-tRNA(Val) + 0.007 Trp-tRNA(Trp) + 0.029 Tyr-tRNA(Tyr) + 0.468 ATP → 0.031 tRNA(Ala) + 0.936 GDP + 1.404 phosphate + 1.872 H+ + 0.01 tRNA(Cys) + 0.026 tRNA(Asp) + 0.028 tRNA(Glu) + 0.027 tRNA(Phe) + 0.027 tRNA(Gly) + 0.008 tRNA(His) + 0.027 tRNA(Ile) + 0.023 tRNA(Lys) + 0.042 tRNA(Leu) + 0.006 tRNA(Met) + 0.035 tRNA(Asn) + 0.017 tRNA(Pro) + 0.012 tRNA(Gln) + 0.02 tRNA(Arg) + 0.046 tRNA(Ser) + 0.028 tRNA(Thr) + 0.019 tRNA(Val) + 0.007 tRNA(Trp) + 0.029 tRNA(Tyr) + 0.468 capacity pm_translation + 0.468 ADP + 0.0234 capacity pm_folding + macromolecule YDL024C (P52290) in the cytoplasm. production reaction for YDL024C (µmol), no gene assigned.
- macromolecule YDL024C (P52290) [cytoplasm] + 18.684 fwd efficiency THMP_enzyme [cytoplasm] → 0.468 compartment density for c [cytoplasm] + 0.468 compartment density for cell [cell]. THMP_enzyme concentration (µmol), encoded by DIA3 [YDL024C].
- macromolecule YDL024C (P52290) [cytoplasm] + 26.928 fwd efficiency ACP1_FMN_enzyme [cytoplasm] + 26.928 rev efficiency ACP1_FMN_enzyme [cytoplasm] → 0.468 compartment density for c [cytoplasm] + 0.468 compartment density for cell [cell]. ACP1_FMN_enzyme concentration (µmol), encoded by DIA3 [YDL024C].
- 0.061 Ala-tRNA(Ala) + 1.708 GTP + 2.562 H2O + 0.008 Cys-tRNA(Cys) + 0.059 Asp-tRNA(Asp) + 0.06 Glu-tRNA(Glu) + 0.041 Phe-tRNA(Phe) + 0.034 Gly-tRNA(Gly) + 0.012 His-tRNA(His) + 0.044 Ile-tRNA(Ile) + 0.096 Lys-tRNA(Lys) + 0.099 Leu-tRNA(Leu) + 0.016 Met-tRNA(Met) + 0.047 Asn-tRNA(Asn) + 0.029 Pro-tRNA(Pro) + 0.036 Gln-tRNA(Gln) + 0.037 Arg-tRNA(Arg) + 0.058 Ser-tRNA(Ser) + 0.029 Thr-tRNA(Thr) + 0.033 Val-tRNA(Val) + 0.008 Trp-tRNA(Trp) + 0.047 Tyr-tRNA(Tyr) + 0.854 ATP → 0.061 tRNA(Ala) + 1.708 GDP + 2.562 phosphate + 3.416 H+ + 0.008 tRNA(Cys) + 0.059 tRNA(Asp) + 0.06 tRNA(Glu) + 0.041 tRNA(Phe) + 0.034 tRNA(Gly) + 0.012 tRNA(His) + 0.044 tRNA(Ile) + 0.096 tRNA(Lys) + 0.099 tRNA(Leu) + 0.016 tRNA(Met) + 0.047 tRNA(Asn) + 0.029 tRNA(Pro) + 0.036 tRNA(Gln) + 0.037 tRNA(Arg) + 0.058 tRNA(Ser) + 0.029 tRNA(Thr) + 0.033 tRNA(Val) + 0.008 tRNA(Trp) + 0.047 tRNA(Tyr) + 0.854 capacity pm_translation + 0.854 ADP + 0.0427 capacity pm_folding + macromolecule YDL040C (P12945) in the cytoplasm. production reaction for YDL040C (µmol), no gene assigned.
- macromolecule YDL040C (P12945) [cytoplasm] + macromolecule YHR013C (P07347) [cytoplasm] + macromolecule YOR253W (Q08689) [cytoplasm] + 20.268 fwd efficiency SERAT_enzyme [cytoplasm] → 1.268 compartment density for c [cytoplasm] + 1.268 compartment density for cell [cell]. SERAT_enzyme concentration (µmol), encoded by NAT1 [YDL040C] and ARD1 [YHR013C] and NAT5 [YOR253W].
- 0.029 Ala-tRNA(Ala) [cytoplasm] + 1.124 GTP [cytoplasm] + 1.686 H2O [cytoplasm] + 0.011 Cys-tRNA(Cys) [cytoplasm] + 0.034 Asp-tRNA(Asp) [cytoplasm] + 0.026 Glu-tRNA(Glu) [cytoplasm] + 0.022 Phe-tRNA(Phe) [cytoplasm] + 0.027 Gly-tRNA(Gly) [cytoplasm] + 0.017 His-tRNA(His) [cytoplasm] + 0.041 Ile-tRNA(Ile) [cytoplasm] + 0.049 Lys-tRNA(Lys) [cytoplasm] + 0.053 Leu-tRNA(Leu) [cytoplasm] + 0.013 Met-tRNA(Met) [cytoplasm] + 0.035 Asn-tRNA(Asn) [cytoplasm] + 0.035 Pro-tRNA(Pro) [cytoplasm] + 0.017 Gln-tRNA(Gln) [cytoplasm] + 0.019 Arg-tRNA(Arg) [cytoplasm] + 0.042 Ser-tRNA(Ser) [cytoplasm] + 0.03 Thr-tRNA(Thr) [cytoplasm] + 0.037 Val-tRNA(Val) [cytoplasm] + 0.003 Trp-tRNA(Trp) [cytoplasm] + 0.022 Tyr-tRNA(Tyr) [cytoplasm] + 0.001 Zn(2+) [cytoplasm] + 0.562 ATP [cytoplasm] → 0.029 tRNA(Ala) [cytoplasm] + 1.124 GDP [cytoplasm] + 1.686 phosphate [cytoplasm] + 2.248 H+ [cytoplasm] + 0.011 tRNA(Cys) [cytoplasm] + 0.034 tRNA(Asp) [cytoplasm] + 0.026 tRNA(Glu) [cytoplasm] + 0.022 tRNA(Phe) [cytoplasm] + 0.027 tRNA(Gly) [cytoplasm] + 0.017 tRNA(His) [cytoplasm] + 0.041 tRNA(Ile) [cytoplasm] + 0.049 tRNA(Lys) [cytoplasm] + 0.053 tRNA(Leu) [cytoplasm] + 0.013 tRNA(Met) [cytoplasm] + 0.035 tRNA(Asn) [cytoplasm] + 0.035 tRNA(Pro) [cytoplasm] + 0.017 tRNA(Gln) [cytoplasm] + 0.019 tRNA(Arg) [cytoplasm] + 0.042 tRNA(Ser) [cytoplasm] + 0.03 tRNA(Thr) [cytoplasm] + 0.037 tRNA(Val) [cytoplasm] + 0.003 tRNA(Trp) [cytoplasm] + 0.022 tRNA(Tyr) [cytoplasm] + 0.562 capacity pm_translation [cytoplasm] + 0.562 ADP [cytoplasm] + 0.0281 capacity pm_folding [cytoplasm] + macromolecule YDL042C (P06700) [nucleus]. production reaction for YDL042C (µmol), no gene assigned.
- macromolecule YDL042C (P06700) [nucleus] + 2.574 fwd efficiency r_0767_iso1_enzyme [cytoplasm] → 0.562 compartment density for n [nucleus] + 0.562 compartment density for cell [cell]. r_0767_iso1_enzyme concentration (µmol), encoded by SIR2 [YDL042C].
- 0.015 Ala-tRNA(Ala) + 0.612 GTP + 0.918 H2O + 0.005 Cys-tRNA(Cys) + 0.016 Asp-tRNA(Asp) + 0.023 Glu-tRNA(Glu) + 0.02 Phe-tRNA(Phe) + 0.015 Gly-tRNA(Gly) + 0.007 His-tRNA(His) + 0.024 Ile-tRNA(Ile) + 0.013 Lys-tRNA(Lys) + 0.03 Leu-tRNA(Leu) + 0.005 Met-tRNA(Met) + 0.017 Asn-tRNA(Asn) + 0.015 Pro-tRNA(Pro) + 0.014 Gln-tRNA(Gln) + 0.015 Arg-tRNA(Arg) + 0.027 Ser-tRNA(Ser) + 0.014 Thr-tRNA(Thr) + 0.009 Val-tRNA(Val) + 0.007 Trp-tRNA(Trp) + 0.015 Tyr-tRNA(Tyr) + 0.001 Mg(2+) + 0.306 ATP → 0.015 tRNA(Ala) + 0.612 GDP + 0.918 phosphate + 1.224 H+ + 0.005 tRNA(Cys) + 0.016 tRNA(Asp) + 0.023 tRNA(Glu) + 0.02 tRNA(Phe) + 0.015 tRNA(Gly) + 0.007 tRNA(His) + 0.024 tRNA(Ile) + 0.013 tRNA(Lys) + 0.03 tRNA(Leu) + 0.005 tRNA(Met) + 0.017 tRNA(Asn) + 0.015 tRNA(Pro) + 0.014 tRNA(Gln) + 0.015 tRNA(Arg) + 0.027 tRNA(Ser) + 0.014 tRNA(Thr) + 0.009 tRNA(Val) + 0.007 tRNA(Trp) + 0.015 tRNA(Tyr) + 0.306 capacity pm_translation + 0.306 ADP + 0.0153 capacity pm_folding + macromolecule YDL045C (P38913) in the cytoplasm. production reaction for YDL045C (µmol), no gene assigned.
- macromolecule YDL045C (P38913) [cytoplasm] + 0.45 fwd efficiency FMNATm_enzyme [cytoplasm] → 0.306 compartment density for c [cytoplasm] + 0.306 compartment density for cell [cell]. FMNATm_enzyme concentration (µmol), encoded by FAD1 [YDL045C].
- macromolecule YDL045C (P38913) [cytoplasm] + 1.39954 fwd efficiency FMNAT_enzyme [cytoplasm] → 0.306 compartment density for c [cytoplasm] + 0.306 compartment density for cell [cell]. FMNAT_enzyme concentration (µmol), encoded by FAD1 [YDL045C].
- 0.005 Ala-tRNA(Ala) [cytoplasm] + 0.19 GTP [cytoplasm] + 0.38 H2O [cytoplasm] + 0.004 Cys-tRNA(Cys) [cytoplasm] + 0.002 Asp-tRNA(Asp) [cytoplasm] + 0.003 Glu-tRNA(Glu) [cytoplasm] + 0.005 Gly-tRNA(Gly) [cytoplasm] + 0.003 His-tRNA(His) [cytoplasm] + 0.004 Ile-tRNA(Ile) [cytoplasm] + 0.01 Lys-tRNA(Lys) [cytoplasm] + 0.011 Leu-tRNA(Leu) [cytoplasm] + 0.003 Met-tRNA(Met) [cytoplasm] + 0.007 Asn-tRNA(Asn) [cytoplasm] + 0.008 Pro-tRNA(Pro) [cytoplasm] + 0.003 Gln-tRNA(Gln) [cytoplasm] + 0.006 Arg-tRNA(Arg) [cytoplasm] + 0.009 Ser-tRNA(Ser) [cytoplasm] + 0.002 Thr-tRNA(Thr) [cytoplasm] + 0.005 Val-tRNA(Val) [cytoplasm] + 0.001 Trp-tRNA(Trp) [cytoplasm] + 0.004 Tyr-tRNA(Tyr) [cytoplasm] + 0.19 ATP [cytoplasm] + 0.095 ATP [mitochondrion] + 0.095 H2O [mitochondrion] → 0.005 tRNA(Ala) [cytoplasm] + 0.19 GDP [cytoplasm] + 0.38 phosphate [cytoplasm] + 0.475 H+ [cytoplasm] + 0.004 tRNA(Cys) [cytoplasm] + 0.002 tRNA(Asp) [cytoplasm] + 0.003 tRNA(Glu) [cytoplasm] + 0.005 tRNA(Gly) [cytoplasm] + 0.003 tRNA(His) [cytoplasm] + 0.004 tRNA(Ile) [cytoplasm] + 0.01 tRNA(Lys) [cytoplasm] + 0.011 tRNA(Leu) [cytoplasm] + 0.003 tRNA(Met) [cytoplasm] + 0.007 tRNA(Asn) [cytoplasm] + 0.008 tRNA(Pro) [cytoplasm] + 0.003 tRNA(Gln) [cytoplasm] + 0.006 tRNA(Arg) [cytoplasm] + 0.009 tRNA(Ser) [cytoplasm] + 0.002 tRNA(Thr) [cytoplasm] + 0.005 tRNA(Val) [cytoplasm] + 0.001 tRNA(Trp) [cytoplasm] + 0.004 tRNA(Tyr) [cytoplasm] + 0.095 capacity pm_translation [cytoplasm] + 0.19 ADP [cytoplasm] + 0.00475 capacity pm_folding [cytoplasm] + 0.00475 capacity pm_tom_translocation [cytoplasm] + 0.095 ADP [mitochondrion] + 0.095 phosphate [mitochondrion] + 0.095 H+ [mitochondrion] + 0.00475 capacity pm_tim23_translocation [cytoplasm] + macromolecule YDL045W-A (O75012) [mitochondrion]. production reaction for YDL045W-A (µmol), no gene assigned.
- 0.018 Ala-tRNA(Ala) [cytoplasm] + 0.606 GTP [cytoplasm] + 0.909 H2O [cytoplasm] + 0.005 Cys-tRNA(Cys) [cytoplasm] + 0.01 Asp-tRNA(Asp) [cytoplasm] + 0.013 Glu-tRNA(Glu) [cytoplasm] + 0.013 Phe-tRNA(Phe) [cytoplasm] + 0.02 Gly-tRNA(Gly) [cytoplasm] + 0.007 His-tRNA(His) [cytoplasm] + 0.021 Ile-tRNA(Ile) [cytoplasm] + 0.029 Lys-tRNA(Lys) [cytoplasm] + 0.03 Leu-tRNA(Leu) [cytoplasm] + 0.01 Met-tRNA(Met) [cytoplasm] + 0.014 Asn-tRNA(Asn) [cytoplasm] + 0.015 Pro-tRNA(Pro) [cytoplasm] + 0.009 Gln-tRNA(Gln) [cytoplasm] + 0.011 Arg-tRNA(Arg) [cytoplasm] + 0.019 Ser-tRNA(Ser) [cytoplasm] + 0.018 Thr-tRNA(Thr) [cytoplasm] + 0.027 Val-tRNA(Val) [cytoplasm] + 0.003 Trp-tRNA(Trp) [cytoplasm] + 0.011 Tyr-tRNA(Tyr) [cytoplasm] + 0.303 ATP [cytoplasm] → 0.018 tRNA(Ala) [cytoplasm] + 0.606 GDP [cytoplasm] + 0.909 phosphate [cytoplasm] + 1.212 H+ [cytoplasm] + 0.005 tRNA(Cys) [cytoplasm] + 0.01 tRNA(Asp) [cytoplasm] + 0.013 tRNA(Glu) [cytoplasm] + 0.013 tRNA(Phe) [cytoplasm] + 0.02 tRNA(Gly) [cytoplasm] + 0.007 tRNA(His) [cytoplasm] + 0.021 tRNA(Ile) [cytoplasm] + 0.029 tRNA(Lys) [cytoplasm] + 0.03 tRNA(Leu) [cytoplasm] + 0.01 tRNA(Met) [cytoplasm] + 0.014 tRNA(Asn) [cytoplasm] + 0.015 tRNA(Pro) [cytoplasm] + 0.009 tRNA(Gln) [cytoplasm] + 0.011 tRNA(Arg) [cytoplasm] + 0.019 tRNA(Ser) [cytoplasm] + 0.018 tRNA(Thr) [cytoplasm] + 0.027 tRNA(Val) [cytoplasm] + 0.003 tRNA(Trp) [cytoplasm] + 0.011 tRNA(Tyr) [cytoplasm] + 0.303 capacity pm_translation [cytoplasm] + 0.303 ADP [cytoplasm] + 0.01515 capacity pm_folding [cytoplasm] + macromolecule YDL052C (P33333) [endoplasmic reticulum]. production reaction for YDL052C (µmol), no gene assigned.
- macromolecule YDL052C (P33333) [endoplasmic reticulum] + 6.984 fwd efficiency r_2339_iso1_enzyme [cytoplasm] → 0.303 compartment density for er [endoplasmic reticulum] + 0.303 compartment density for cell [cell]. r_2339_iso1_enzyme concentration (µmol), encoded by SLC1 [YDL052C].
- macromolecule YDL052C (P33333) [endoplasmic reticulum] + 6.984 fwd efficiency r_2343_iso1_enzyme [cytoplasm] → 0.303 compartment density for er [endoplasmic reticulum] + 0.303 compartment density for cell [cell]. r_2343_iso1_enzyme concentration (µmol), encoded by SLC1 [YDL052C].
- macromolecule YDL052C (P33333) [endoplasmic reticulum] + 8.08975 fwd efficiency r_2340_iso1_enzyme [cytoplasm] → 0.303 compartment density for er [endoplasmic reticulum] + 0.303 compartment density for cell [cell]. r_2340_iso1_enzyme concentration (µmol), encoded by SLC1 [YDL052C].
- macromolecule YDL052C (P33333) [endoplasmic reticulum] + 8.08975 fwd efficiency r_2341_iso1_enzyme [cytoplasm] → 0.303 compartment density for er [endoplasmic reticulum] + 0.303 compartment density for cell [cell]. r_2341_iso1_enzyme concentration (µmol), encoded by SLC1 [YDL052C].
- macromolecule YDL052C (P33333) [endoplasmic reticulum] + 8.08975 fwd efficiency r_2342_iso1_enzyme [cytoplasm] → 0.303 compartment density for er [endoplasmic reticulum] + 0.303 compartment density for cell [cell]. r_2342_iso1_enzyme concentration (µmol), encoded by SLC1 [YDL052C].
- 0.018 Ala-tRNA(Ala) + 0.722 GTP + 1.083 H2O + 0.003 Cys-tRNA(Cys) + 0.019 Asp-tRNA(Asp) + 0.025 Glu-tRNA(Glu) + 0.012 Phe-tRNA(Phe) + 0.03 Gly-tRNA(Gly) + 0.006 His-tRNA(His) + 0.03 Ile-tRNA(Ile) + 0.03 Lys-tRNA(Lys) + 0.034 Leu-tRNA(Leu) + 0.006 Met-tRNA(Met) + 0.019 Asn-tRNA(Asn) + 0.022 Pro-tRNA(Pro) + 0.005 Gln-tRNA(Gln) + 0.01 Arg-tRNA(Arg) + 0.017 Ser-tRNA(Ser) + 0.023 Thr-tRNA(Thr) + 0.039 Val-tRNA(Val) + 0.003 Trp-tRNA(Trp) + 0.01 Tyr-tRNA(Tyr) + 0.361 ATP → 0.018 tRNA(Ala) + 0.722 GDP + 1.083 phosphate + 1.444 H+ + 0.003 tRNA(Cys) + 0.019 tRNA(Asp) + 0.025 tRNA(Glu) + 0.012 tRNA(Phe) + 0.03 tRNA(Gly) + 0.006 tRNA(His) + 0.03 tRNA(Ile) + 0.03 tRNA(Lys) + 0.034 tRNA(Leu) + 0.006 tRNA(Met) + 0.019 tRNA(Asn) + 0.022 tRNA(Pro) + 0.005 tRNA(Gln) + 0.01 tRNA(Arg) + 0.017 tRNA(Ser) + 0.023 tRNA(Thr) + 0.039 tRNA(Val) + 0.003 tRNA(Trp) + 0.01 tRNA(Tyr) + 0.361 capacity pm_translation + 0.361 ADP + 0.01805 capacity pm_folding + macromolecule YDL055C (P41940) in the cytoplasm. production reaction for YDL055C (µmol), no gene assigned.
- macromolecule YDL055C (P41940) [cytoplasm] + 44.8595 fwd efficiency MAN1PT_enzyme [cytoplasm] → 0.361 compartment density for c [cytoplasm] + 0.361 compartment density for cell [cell]. MAN1PT_enzyme concentration (µmol), encoded by PSA1 [YDL055C].
- 0.03 Ala-tRNA(Ala) [cytoplasm] + 0.856 GTP [cytoplasm] + 1.712 H2O [cytoplasm] + 0.003 Cys-tRNA(Cys) [cytoplasm] + 0.028 Asp-tRNA(Asp) [cytoplasm] + 0.027 Glu-tRNA(Glu) [cytoplasm] + 0.016 Phe-tRNA(Phe) [cytoplasm] + 0.028 Gly-tRNA(Gly) [cytoplasm] + 0.008 His-tRNA(His) [cytoplasm] + 0.034 Ile-tRNA(Ile) [cytoplasm] + 0.041 Lys-tRNA(Lys) [cytoplasm] + 0.037 Leu-tRNA(Leu) [cytoplasm] + 0.011 Met-tRNA(Met) [cytoplasm] + 0.013 Asn-tRNA(Asn) [cytoplasm] + 0.016 Pro-tRNA(Pro) [cytoplasm] + 0.015 Gln-tRNA(Gln) [cytoplasm] + 0.02 Arg-tRNA(Arg) [cytoplasm] + 0.029 Ser-tRNA(Ser) [cytoplasm] + 0.029 Thr-tRNA(Thr) [cytoplasm] + 0.022 Val-tRNA(Val) [cytoplasm] + 0.004 Trp-tRNA(Trp) [cytoplasm] + 0.017 Tyr-tRNA(Tyr) [cytoplasm] + 0.001 Mg(2+) [cytoplasm] + 0.856 ATP [cytoplasm] + 0.428 ATP [mitochondrion] + 0.428 H2O [mitochondrion] → 0.03 tRNA(Ala) [cytoplasm] + 0.856 GDP [cytoplasm] + 1.712 phosphate [cytoplasm] + 2.14 H+ [cytoplasm] + 0.003 tRNA(Cys) [cytoplasm] + 0.028 tRNA(Asp) [cytoplasm] + 0.027 tRNA(Glu) [cytoplasm] + 0.016 tRNA(Phe) [cytoplasm] + 0.028 tRNA(Gly) [cytoplasm] + 0.008 tRNA(His) [cytoplasm] + 0.034 tRNA(Ile) [cytoplasm] + 0.041 tRNA(Lys) [cytoplasm] + 0.037 tRNA(Leu) [cytoplasm] + 0.011 tRNA(Met) [cytoplasm] + 0.013 tRNA(Asn) [cytoplasm] + 0.016 tRNA(Pro) [cytoplasm] + 0.015 tRNA(Gln) [cytoplasm] + 0.02 tRNA(Arg) [cytoplasm] + 0.029 tRNA(Ser) [cytoplasm] + 0.029 tRNA(Thr) [cytoplasm] + 0.022 tRNA(Val) [cytoplasm] + 0.004 tRNA(Trp) [cytoplasm] + 0.017 tRNA(Tyr) [cytoplasm] + 0.428 capacity pm_translation [cytoplasm] + 0.856 ADP [cytoplasm] + 0.0214 capacity pm_folding [cytoplasm] + 0.0214 capacity pm_tom_translocation [cytoplasm] + 0.428 ADP [mitochondrion] + 0.428 phosphate [mitochondrion] + 0.428 H+ [mitochondrion] + 0.0214 capacity pm_tim23_translocation [cytoplasm] + macromolecule YDL066W (P21954) [mitochondrion]. production reaction for YDL066W (µmol), no gene assigned.
- macromolecule YDL066W (P21954) [mitochondrion] + 21.258 fwd efficiency ICDHym_enzyme [cytoplasm] → 0.428 compartment density for m [mitochondrion] + 0.428 compartment density for cell [cell]. ICDHym_enzyme concentration (µmol), encoded by IDP1 [YDL066W].
- 0.004 Ala-tRNA(Ala) [cytoplasm] + 0.118 GTP [cytoplasm] + 0.236 H2O [cytoplasm] + 0.002 Asp-tRNA(Asp) [cytoplasm] + 0.004 Glu-tRNA(Glu) [cytoplasm] + 0.003 Phe-tRNA(Phe) [cytoplasm] + 0.005 Gly-tRNA(Gly) [cytoplasm] + 0.001 His-tRNA(His) [cytoplasm] + 0.006 Ile-tRNA(Ile) [cytoplasm] + 0.006 Lys-tRNA(Lys) [cytoplasm] + 0.003 Leu-tRNA(Leu) [cytoplasm] + 0.004 Met-tRNA(Met) [cytoplasm] + 0.002 Asn-tRNA(Asn) [cytoplasm] + 0.001 Pro-tRNA(Pro) [cytoplasm] + 0.001 Gln-tRNA(Gln) [cytoplasm] + 0.004 Arg-tRNA(Arg) [cytoplasm] + 0.002 Ser-tRNA(Ser) [cytoplasm] + 0.003 Thr-tRNA(Thr) [cytoplasm] + 0.003 Val-tRNA(Val) [cytoplasm] + 0.003 Trp-tRNA(Trp) [cytoplasm] + 0.002 Tyr-tRNA(Tyr) [cytoplasm] + 0.118 ATP [cytoplasm] + 0.059 ATP [mitochondrion] + 0.059 H2O [mitochondrion] → 0.004 tRNA(Ala) [cytoplasm] + 0.118 GDP [cytoplasm] + 0.236 phosphate [cytoplasm] + 0.295 H+ [cytoplasm] + 0.002 tRNA(Asp) [cytoplasm] + 0.004 tRNA(Glu) [cytoplasm] + 0.003 tRNA(Phe) [cytoplasm] + 0.005 tRNA(Gly) [cytoplasm] + 0.001 tRNA(His) [cytoplasm] + 0.006 tRNA(Ile) [cytoplasm] + 0.006 tRNA(Lys) [cytoplasm] + 0.003 tRNA(Leu) [cytoplasm] + 0.004 tRNA(Met) [cytoplasm] + 0.002 tRNA(Asn) [cytoplasm] + 0.001 tRNA(Pro) [cytoplasm] + 0.001 tRNA(Gln) [cytoplasm] + 0.004 tRNA(Arg) [cytoplasm] + 0.002 tRNA(Ser) [cytoplasm] + 0.003 tRNA(Thr) [cytoplasm] + 0.003 tRNA(Val) [cytoplasm] + 0.003 tRNA(Trp) [cytoplasm] + 0.002 tRNA(Tyr) [cytoplasm] + 0.059 capacity pm_translation [cytoplasm] + 0.118 ADP [cytoplasm] + 0.00295 capacity pm_folding [cytoplasm] + 0.00295 capacity pm_tom_translocation [cytoplasm] + 0.059 ADP [mitochondrion] + 0.059 phosphate [mitochondrion] + 0.059 H+ [mitochondrion] + 0.00295 capacity pm_tim22_translocation [cytoplasm] + macromolecule YDL067C (P07255) [mitochondrial membrane]. production reaction for YDL067C (µmol), no gene assigned.
- macromolecule Q0045 (P00401) [mitochondrial membrane] + macromolecule Q0250 (P00410) [mitochondrial membrane] + macromolecule Q0275 (P00420) [mitochondrial membrane] + macromolecule YDL067C (P07255) [mitochondrial membrane] + macromolecule YGL187C (P04037) [mitochondrial membrane] + macromolecule YGL191W (P32799) [mitochondrial membrane] + macromolecule YHR051W (P00427) [mitochondrial membrane] + macromolecule YLR038C (Q01519) [mitochondrial membrane] + macromolecule YLR395C (P04039) [mitochondrial membrane] + macromolecule YMR256C (P10174) [mitochondrial membrane] + macromolecule YNL052W (P00424) [mitochondrial membrane] + 222.637 fwd efficiency CYOOm_iso2_enzyme [cytoplasm] → 1.919 compartment density for mm [mitochondrial membrane] + 1.919 compartment density for cell [cell]. CYOOm_iso2_enzyme concentration (µmol), encoded by COX1 [Q0045] and COX2 [Q0250] and COX3 [Q0275] and COX9 [YDL067C] and COX4 [YGL187C] and COX13 [YGL191W] and COX6 [YHR051W] and COX12 [YLR038C] and COX8 [YLR395C] and COX7 [YMR256C] and COX5A [YNL052W].
- macromolecule Q0045 (P00401) [mitochondrial membrane] + macromolecule Q0250 (P00410) [mitochondrial membrane] + macromolecule Q0275 (P00420) [mitochondrial membrane] + macromolecule YDL067C (P07255) [mitochondrial membrane] + macromolecule YGL187C (P04037) [mitochondrial membrane] + macromolecule YGL191W (P32799) [mitochondrial membrane] + macromolecule YHR051W (P00427) [mitochondrial membrane] + macromolecule YIL111W (P00425) [mitochondrial membrane] + macromolecule YLR038C (Q01519) [mitochondrial membrane] + 2 macromolecule YLR395C (P04039) [mitochondrial membrane] + macromolecule YMR256C (P10174) [mitochondrial membrane] + 204.56 fwd efficiency CYOOm_iso1_enzyme [cytoplasm] → 1.995 compartment density for mm [mitochondrial membrane] + 1.995 compartment density for cell [cell]. CYOOm_iso1_enzyme concentration (µmol), encoded by COX1 [Q0045] and COX2 [Q0250] and COX3 [Q0275] and COX9 [YDL067C] and COX4 [YGL187C] and COX13 [YGL191W] and COX6 [YHR051W] and COX5B [YIL111W] and COX12 [YLR038C] and COX8 [YLR395C] and COX7 [YMR256C].
- 0.01 Ala-tRNA(Ala) + 0.226 GTP + 0.339 H2O + 0.005 Asp-tRNA(Asp) + 0.01 Glu-tRNA(Glu) + 0.003 Phe-tRNA(Phe) + 0.006 Gly-tRNA(Gly) + 0.003 His-tRNA(His) + 0.004 Ile-tRNA(Ile) + 0.013 Lys-tRNA(Lys) + 0.011 Leu-tRNA(Leu) + 0.002 Met-tRNA(Met) + 0.004 Asn-tRNA(Asn) + 0.004 Pro-tRNA(Pro) + 0.002 Gln-tRNA(Gln) + 0.011 Arg-tRNA(Arg) + 0.004 Ser-tRNA(Ser) + 0.004 Thr-tRNA(Thr) + 0.013 Val-tRNA(Val) + 0.001 Trp-tRNA(Trp) + 0.003 Tyr-tRNA(Tyr) + 0.113 ATP → 0.01 tRNA(Ala) + 0.226 GDP + 0.339 phosphate + 0.452 H+ + 0.005 tRNA(Asp) + 0.01 tRNA(Glu) + 0.003 tRNA(Phe) + 0.006 tRNA(Gly) + 0.003 tRNA(His) + 0.004 tRNA(Ile) + 0.013 tRNA(Lys) + 0.011 tRNA(Leu) + 0.002 tRNA(Met) + 0.004 tRNA(Asn) + 0.004 tRNA(Pro) + 0.002 tRNA(Gln) + 0.011 tRNA(Arg) + 0.004 tRNA(Ser) + 0.004 tRNA(Thr) + 0.013 tRNA(Val) + 0.001 tRNA(Trp) + 0.003 tRNA(Tyr) + 0.113 capacity pm_translation + 0.113 ADP + 0.00565 capacity pm_folding + macromolecule YDL075W (P0C2H8) in the cytoplasm. production reaction for YDL075W (µmol), no gene assigned.
- 0.023 Ala-tRNA(Ala) [cytoplasm] + 0.686 GTP [cytoplasm] + 1.029 H2O [cytoplasm] + 0.001 Cys-tRNA(Cys) [cytoplasm] + 0.015 Asp-tRNA(Asp) [cytoplasm] + 0.02 Glu-tRNA(Glu) [cytoplasm] + 0.013 Phe-tRNA(Phe) [cytoplasm] + 0.028 Gly-tRNA(Gly) [cytoplasm] + 0.006 His-tRNA(His) [cytoplasm] + 0.023 Ile-tRNA(Ile) [cytoplasm] + 0.031 Lys-tRNA(Lys) [cytoplasm] + 0.038 Leu-tRNA(Leu) [cytoplasm] + 0.007 Met-tRNA(Met) [cytoplasm] + 0.017 Asn-tRNA(Asn) [cytoplasm] + 0.015 Pro-tRNA(Pro) [cytoplasm] + 0.011 Gln-tRNA(Gln) [cytoplasm] + 0.011 Arg-tRNA(Arg) [cytoplasm] + 0.028 Ser-tRNA(Ser) [cytoplasm] + 0.016 Thr-tRNA(Thr) [cytoplasm] + 0.033 Val-tRNA(Val) [cytoplasm] + 0.007 Tyr-tRNA(Tyr) [cytoplasm] + 0.343 ATP [cytoplasm] → 0.023 tRNA(Ala) [cytoplasm] + 0.686 GDP [cytoplasm] + 1.029 phosphate [cytoplasm] + 1.372 H+ [cytoplasm] + 0.001 tRNA(Cys) [cytoplasm] + 0.015 tRNA(Asp) [cytoplasm] + 0.02 tRNA(Glu) [cytoplasm] + 0.013 tRNA(Phe) [cytoplasm] + 0.028 tRNA(Gly) [cytoplasm] + 0.006 tRNA(His) [cytoplasm] + 0.023 tRNA(Ile) [cytoplasm] + 0.031 tRNA(Lys) [cytoplasm] + 0.038 tRNA(Leu) [cytoplasm] + 0.007 tRNA(Met) [cytoplasm] + 0.017 tRNA(Asn) [cytoplasm] + 0.015 tRNA(Pro) [cytoplasm] + 0.011 tRNA(Gln) [cytoplasm] + 0.011 tRNA(Arg) [cytoplasm] + 0.028 tRNA(Ser) [cytoplasm] + 0.016 tRNA(Thr) [cytoplasm] + 0.033 tRNA(Val) [cytoplasm] + 0.007 tRNA(Tyr) [cytoplasm] + 0.343 capacity pm_translation [cytoplasm] + 0.343 ADP [cytoplasm] + 0.01715 capacity pm_folding [cytoplasm] + macromolecule YDL078C (P32419) [peroxisome]. production reaction for YDL078C (µmol), no gene assigned.
- 2 macromolecule YDL078C (P32419) [peroxisome] + 1398.1 fwd efficiency MDHp_enzyme [cytoplasm] + 1398.1 rev efficiency MDHp_enzyme [cytoplasm] → 0.686 compartment density for p [peroxisome] + 0.686 compartment density for cell [cell]. MDHp_enzyme concentration (µmol), encoded by MDH3 [YDL078C].
- 0.036 Ala-tRNA(Ala) + 1.218 GTP + 1.827 H2O + 0.011 Cys-tRNA(Cys) + 0.027 Asp-tRNA(Asp) + 0.034 Glu-tRNA(Glu) + 0.029 Phe-tRNA(Phe) + 0.038 Gly-tRNA(Gly) + 0.013 His-tRNA(His) + 0.043 Ile-tRNA(Ile) + 0.031 Lys-tRNA(Lys) + 0.059 Leu-tRNA(Leu) + 0.015 Met-tRNA(Met) + 0.036 Asn-tRNA(Asn) + 0.033 Pro-tRNA(Pro) + 0.029 Gln-tRNA(Gln) + 0.022 Arg-tRNA(Arg) + 0.042 Ser-tRNA(Ser) + 0.037 Thr-tRNA(Thr) + 0.042 Val-tRNA(Val) + 0.009 Trp-tRNA(Trp) + 0.023 Tyr-tRNA(Tyr) + 0.001 Mg(2+) + 0.001 TDP + 0.609 ATP → 0.036 tRNA(Ala) + 1.218 GDP + 1.827 phosphate + 2.436 H+ + 0.011 tRNA(Cys) + 0.027 tRNA(Asp) + 0.034 tRNA(Glu) + 0.029 tRNA(Phe) + 0.038 tRNA(Gly) + 0.013 tRNA(His) + 0.043 tRNA(Ile) + 0.031 tRNA(Lys) + 0.059 tRNA(Leu) + 0.015 tRNA(Met) + 0.036 tRNA(Asn) + 0.033 tRNA(Pro) + 0.029 tRNA(Gln) + 0.022 tRNA(Arg) + 0.042 tRNA(Ser) + 0.037 tRNA(Thr) + 0.042 tRNA(Val) + 0.009 tRNA(Trp) + 0.023 tRNA(Tyr) + 0.609 capacity pm_translation + 0.609 ADP + 0.03045 capacity pm_folding + macromolecule YDL080C (Q07471) in the cytoplasm. production reaction for YDL080C (µmol), no gene assigned.
- macromolecule YDL080C (Q07471) [cytoplasm] + 24.138 fwd efficiency 3MOPDC_iso1_enzyme [cytoplasm] → 0.609 compartment density for c [cytoplasm] + 0.609 compartment density for cell [cell]. 3MOPDC_iso1_enzyme concentration (µmol), encoded by THI3 [YDL080C].
- macromolecule YDL080C (Q07471) [cytoplasm] + 37.728 fwd efficiency 4MOPDC_enzyme [cytoplasm] → 0.609 compartment density for c [cytoplasm] + 0.609 compartment density for cell [cell]. 4MOPDC_enzyme concentration (µmol), encoded by THI3 [YDL080C].
- 0.02 Ala-tRNA(Ala) + 0.212 GTP + 0.318 H2O + 0.008 Asp-tRNA(Asp) + 0.015 Glu-tRNA(Glu) + 0.004 Phe-tRNA(Phe) + 0.01 Gly-tRNA(Gly) + 0.005 Ile-tRNA(Ile) + 0.005 Lys-tRNA(Lys) + 0.011 Leu-tRNA(Leu) + 0.002 Met-tRNA(Met) + 0.005 Asn-tRNA(Asn) + 0.002 Pro-tRNA(Pro) + 0.001 Gln-tRNA(Gln) + 0.008 Ser-tRNA(Ser) + 0.003 Thr-tRNA(Thr) + 0.005 Val-tRNA(Val) + 0.001 Trp-tRNA(Trp) + 0.001 Tyr-tRNA(Tyr) + 0.106 ATP → 0.02 tRNA(Ala) + 0.212 GDP + 0.318 phosphate + 0.424 H+ + 0.008 tRNA(Asp) + 0.015 tRNA(Glu) + 0.004 tRNA(Phe) + 0.01 tRNA(Gly) + 0.005 tRNA(Ile) + 0.005 tRNA(Lys) + 0.011 tRNA(Leu) + 0.002 tRNA(Met) + 0.005 tRNA(Asn) + 0.002 tRNA(Pro) + 0.001 tRNA(Gln) + 0.008 tRNA(Ser) + 0.003 tRNA(Thr) + 0.005 tRNA(Val) + 0.001 tRNA(Trp) + 0.001 tRNA(Tyr) + 0.106 capacity pm_translation + 0.106 ADP + 0.0053 capacity pm_folding + macromolecule YDL081C (P05318) in the cytoplasm. production reaction for YDL081C (µmol), no gene assigned.
- 0.032 Ala-tRNA(Ala) + 0.398 GTP + 0.597 H2O + 0.006 Asp-tRNA(Asp) + 0.014 Glu-tRNA(Glu) + 0.008 Phe-tRNA(Phe) + 0.008 Gly-tRNA(Gly) + 0.004 His-tRNA(His) + 0.01 Ile-tRNA(Ile) + 0.02 Lys-tRNA(Lys) + 0.011 Leu-tRNA(Leu) + 0.001 Met-tRNA(Met) + 0.009 Asn-tRNA(Asn) + 0.009 Pro-tRNA(Pro) + 0.009 Gln-tRNA(Gln) + 0.026 Arg-tRNA(Arg) + 0.006 Ser-tRNA(Ser) + 0.008 Thr-tRNA(Thr) + 0.014 Val-tRNA(Val) + 0.001 Trp-tRNA(Trp) + 0.003 Tyr-tRNA(Tyr) + 0.199 ATP → 0.032 tRNA(Ala) + 0.398 GDP + 0.597 phosphate + 0.796 H+ + 0.006 tRNA(Asp) + 0.014 tRNA(Glu) + 0.008 tRNA(Phe) + 0.008 tRNA(Gly) + 0.004 tRNA(His) + 0.01 tRNA(Ile) + 0.02 tRNA(Lys) + 0.011 tRNA(Leu) + 0.001 tRNA(Met) + 0.009 tRNA(Asn) + 0.009 tRNA(Pro) + 0.009 tRNA(Gln) + 0.026 tRNA(Arg) + 0.006 tRNA(Ser) + 0.008 tRNA(Thr) + 0.014 tRNA(Val) + 0.001 tRNA(Trp) + 0.003 tRNA(Tyr) + 0.199 capacity pm_translation + 0.199 ADP + 0.00995 capacity pm_folding + macromolecule YDL082W (Q12690) in the cytoplasm. production reaction for YDL082W (µmol), no gene assigned.
- 0.035 Ala-tRNA(Ala) [cytoplasm] + 1.09 GTP [cytoplasm] + 2.18 H2O [cytoplasm] + 0.002 Cys-tRNA(Cys) [cytoplasm] + 0.026 Asp-tRNA(Asp) [cytoplasm] + 0.035 Glu-tRNA(Glu) [cytoplasm] + 0.027 Phe-tRNA(Phe) [cytoplasm] + 0.031 Gly-tRNA(Gly) [cytoplasm] + 0.007 His-tRNA(His) [cytoplasm] + 0.032 Ile-tRNA(Ile) [cytoplasm] + 0.043 Lys-tRNA(Lys) [cytoplasm] + 0.058 Leu-tRNA(Leu) [cytoplasm] + 0.017 Met-tRNA(Met) [cytoplasm] + 0.022 Asn-tRNA(Asn) [cytoplasm] + 0.024 Pro-tRNA(Pro) [cytoplasm] + 0.02 Gln-tRNA(Gln) [cytoplasm] + 0.023 Arg-tRNA(Arg) [cytoplasm] + 0.038 Ser-tRNA(Ser) [cytoplasm] + 0.038 Thr-tRNA(Thr) [cytoplasm] + 0.038 Val-tRNA(Val) [cytoplasm] + 0.007 Trp-tRNA(Trp) [cytoplasm] + 0.022 Tyr-tRNA(Tyr) [cytoplasm] + 1.09 ATP [cytoplasm] + 0.545 ATP [mitochondrion] + 0.545 H2O [mitochondrion] → 0.035 tRNA(Ala) [cytoplasm] + 1.09 GDP [cytoplasm] + 2.18 phosphate [cytoplasm] + 2.725 H+ [cytoplasm] + 0.002 tRNA(Cys) [cytoplasm] + 0.026 tRNA(Asp) [cytoplasm] + 0.035 tRNA(Glu) [cytoplasm] + 0.027 tRNA(Phe) [cytoplasm] + 0.031 tRNA(Gly) [cytoplasm] + 0.007 tRNA(His) [cytoplasm] + 0.032 tRNA(Ile) [cytoplasm] + 0.043 tRNA(Lys) [cytoplasm] + 0.058 tRNA(Leu) [cytoplasm] + 0.017 tRNA(Met) [cytoplasm] + 0.022 tRNA(Asn) [cytoplasm] + 0.024 tRNA(Pro) [cytoplasm] + 0.02 tRNA(Gln) [cytoplasm] + 0.023 tRNA(Arg) [cytoplasm] + 0.038 tRNA(Ser) [cytoplasm] + 0.038 tRNA(Thr) [cytoplasm] + 0.038 tRNA(Val) [cytoplasm] + 0.007 tRNA(Trp) [cytoplasm] + 0.022 tRNA(Tyr) [cytoplasm] + 0.545 capacity pm_translation [cytoplasm] + 1.09 ADP [cytoplasm] + 0.02725 capacity pm_folding [cytoplasm] + 0.02725 capacity pm_tom_translocation [cytoplasm] + 0.545 ADP [mitochondrion] + 0.545 phosphate [mitochondrion] + 0.545 H+ [mitochondrion] + 0.02725 capacity pm_tim22_translocation [cytoplasm] + macromolecule YDL085W (Q07500) [mitochondrial membrane]. production reaction for YDL085W (µmol), no gene assigned.
- macromolecule YDL085W (Q07500) [mitochondrial membrane] + 1296.57 fwd efficiency NADH2_u6cm_iso1_enzyme [cytoplasm] → 0.545 compartment density for mm [mitochondrial membrane] + 0.545 compartment density for cell [cell]. NADH2_u6cm_iso1_enzyme concentration (µmol), encoded by NDE2 [YDL085W].